Published model iYO844: TCA cycle
Organism: an organism that the file does not name
1 reaction and 1 gene.
The model file names no subsystems; reactions are grouped by the subsystem or pathway that their identifiers have in BiGG, VMH, KEGG or MetaCyc, so a group may be only a fragment of its pathway.

1. pyruvate carboxylase, EC 6.4.1.1
   atp + hco3 + pyr -> adp + h + oaa + pi  (cytoplasm)
   Genes: BG12660